One subsystem of Model Exported from COBRA Toolbox (emilpaulitz/PCM), a genome-scale metabolic model of an organism or community that the file does not name: 3 reactions and 8 genes.

reaction | equation | compartment | EC | gene rule | PMID
AMP aminohydrolase | H2O, water + Adenosine 5-monophosphate + H+, proton → Ammonia + Inosine 5-Monophosphate | chloroplast | 3.5.4.17, 3.5.4.6 | Potri.006G102000 or Potri.016G119300 or Potri.010G034800 | -
IMP:NAD+ oxidoreductase | H2O, water + NAD+ + H+, proton + Inosine 5-Monophosphate ⇌ NADH + Xanthosine 5'-phosphate | chloroplast | 1.1.1.205 | - | -
inosine ribohydrolase | H2O, water + Inosine → D-Ribose + Hypoxanthine | chloroplast | 3.2.2.1, 3.2.2.2 | Potri.007G144600 or Potri.013G028500 or Potri.010G027000 or Potri.008G197400 or Potri.008G197500 | -

Subsystem: MetaCyc:adenosine nucleotides degradation I